Pathway: Biosynthesis of amino acids - Kosakonia sp. SMBL-WEM22
KEGG pathway kob01230
Organism: Kosakonia sp. SMBL-WEM22 (Prokaryotes > Bacteria > Enterobacteria > Kosakonia)
Derived from the reference map by orthology, which does not show that the pathway is active here.
Class: Pathway map

This map presents a modular architecture of the biosynthesis pathways of twenty amino acids, which may be viewed as consisting of the core part and its extensions. The core part is the KEGG module for conversion of three-carbon compounds from glyceraldehyde-3P to pyruvate, together with the pathways around serine and glycine. This KEGG module is the most conserved one in the KEGG MODULE database and is found in almost all the completely sequenced genomes. The extensions are the pathways containing the reaction modules RM001, RM033, RM032, and RM002 for biosynthesis of branched-chain amino acids (left) and basic amino acids (bottom), and the pathways for biosynthesis of histidine and aromatic amino acids (top right). It is interesting to note that the so-called essential amino acids that cannot be synthesized in human and other organisms generally appear in these extensions. Furthermore, the bottom extension of basic amino acids appears to be most divergent containing multiple pathways for lysine biosynthesis and multiple gene sets for arginine biosynthesis.

## Valine/isoleucine biosynthesis, pyruvate => valine / 2-oxobutanoate => isoleucine (module M00019, complete in this genome)
(1) Pyruvate => (S)-2-Acetolactate. (S)-2-Acetolactate + CO2 <=> 2 Pyruvate (R00226, EC 2.2.1.6). Catalysed by acetolactate synthase I/II/III large subunit: ilvB (HF650_00130), ilvI (HF650_04165), alsS (HF650_20365), HF650_23550; acetolactate synthase I/III small subunit: ilvN (HF650_00135), ilvN (HF650_04170); acetolactate synthase II small subunit: ilvM (HF650_23545).
(2) (S)-2-Acetolactate <=> 3-Hydroxy-3-methyl-2-oxobutanoic acid (R05071, EC 1.1.1.86). Catalysed by ketol-acid reductoisomerase: ilvC (HF650_23520).
(3) 3-Hydroxy-3-methyl-2-oxobutanoic acid => (R)-2,3-Dihydroxy-3-methylbutanoate. (R)-2,3-Dihydroxy-3-methylbutanoate + NADP+ <=> 3-Hydroxy-3-methyl-2-oxobutanoic acid + NADPH + H+ (R04440, EC 1.1.1.86). Catalysed by ketol-acid reductoisomerase: ilvC.
  Alternative to steps 2-3: (S)-2-Acetolactate => (R)-2,3-Dihydroxy-3-methylbutanoate. (R)-2,3-Dihydroxy-3-methylbutanoate + NADP+ <=> (S)-2-Acetolactate + NADPH + H+ (R04439, EC 1.1.1.86). Catalysed by ketol-acid reductoisomerase: ilvC.
(4) (R)-2,3-Dihydroxy-3-methylbutanoate => 3-Methyl-2-oxobutanoic acid. (R)-2,3-Dihydroxy-3-methylbutanoate <=> 3-Methyl-2-oxobutanoic acid + H2O (R04441, EC 4.2.1.9). Catalysed by dihydroxy-acid dehydratase: ilvD (HF650_23535).
(5) 3-Methyl-2-oxobutanoic acid <=> L-Valine. L-Valine + 2-Oxoglutarate <=> 3-Methyl-2-oxobutanoic acid + L-Glutamate (R01214, EC 2.6.1.42). Catalysed by branched-chain amino acid aminotransferase: HF650_23540.
(6) New starting compound: 2-Oxobutanoate => (S)-2-Aceto-2-hydroxybutanoate. Pyruvate + 2-Oxobutanoate <=> (S)-2-Aceto-2-hydroxybutanoate + CO2 (R08648, EC 2.2.1.6). Catalysed by acetolactate synthase I/II/III large subunit: ilvB, ilvI, alsS, HF650_23550; acetolactate synthase I/III small subunit: ilvN; acetolactate synthase II small subunit: ilvM.
(7) (S)-2-Aceto-2-hydroxybutanoate <=> (R)-3-Hydroxy-3-methyl-2-oxopentanoate (R05069, EC 1.1.1.86). Catalysed by ketol-acid reductoisomerase: ilvC.
(8) (R)-3-Hydroxy-3-methyl-2-oxopentanoate => (R)-2,3-Dihydroxy-3-methylpentanoate. (R)-2,3-Dihydroxy-3-methylpentanoate + NADP+ <=> (R)-3-Hydroxy-3-methyl-2-oxopentanoate + NADPH + H+ (R05068, EC 1.1.1.86). Catalysed by ketol-acid reductoisomerase: ilvC.
(9) (R)-2,3-Dihydroxy-3-methylpentanoate => (S)-3-Methyl-2-oxopentanoic acid. (R)-2,3-Dihydroxy-3-methylpentanoate <=> (S)-3-Methyl-2-oxopentanoic acid + H2O (R05070, EC 4.2.1.9). Catalysed by dihydroxy-acid dehydratase: ilvD.
(10) (S)-3-Methyl-2-oxopentanoic acid <=> L-Isoleucine. L-Isoleucine + 2-Oxoglutarate <=> (S)-3-Methyl-2-oxopentanoic acid + L-Glutamate (R02199, EC 2.6.1.42). Catalysed by branched-chain amino acid aminotransferase: HF650_23540.

## Lysine biosynthesis, succinyl-DAP pathway, aspartate => lysine (module M00016, complete in this genome)
(1) L-Aspartate => 4-Phospho-L-aspartate. ATP + L-Aspartate <=> ADP + 4-Phospho-L-aspartate (R00480, EC 2.7.2.4). Catalysed by aspartate kinase: lysC (HF650_22815); bifunctional aspartokinase / homoserine dehydrogenase 1: thrA (HF650_03890); bifunctional aspartokinase / homoserine dehydrogenase 2: HF650_23690.
(2) 4-Phospho-L-aspartate => L-Aspartate 4-semialdehyde. L-Aspartate 4-semialdehyde + Orthophosphate + NADP+ <=> 4-Phospho-L-aspartate + NADPH + H+ (R02291, EC 1.2.1.11). Catalysed by aspartate-semialdehyde dehydrogenase: asd (HF650_01840).
(3) L-Aspartate 4-semialdehyde => (2S,4S)-4-Hydroxy-2,3,4,5-tetrahydrodipicolinate. L-Aspartate 4-semialdehyde + Pyruvate <=> (2S,4S)-4-Hydroxy-2,3,4,5-tetrahydrodipicolinate + H2O (R10147, EC 4.3.3.7). Catalysed by 4-hydroxy-tetrahydrodipicolinate synthase: HF650_00275, dapA (HF650_17275).
(4) (2S,4S)-4-Hydroxy-2,3,4,5-tetrahydrodipicolinate => 2,3,4,5-Tetrahydrodipicolinate. 2,3,4,5-Tetrahydrodipicolinate + NAD+ + H2O <=> (2S,4S)-4-Hydroxy-2,3,4,5-tetrahydrodipicolinate + NADH + H+ (R04198, EC 1.17.1.8). Catalysed by 4-hydroxy-tetrahydrodipicolinate reductase: dapB (HF650_04000). Alternatively: 2,3,4,5-Tetrahydrodipicolinate + NADP+ + H2O <=> (2S,4S)-4-Hydroxy-2,3,4,5-tetrahydrodipicolinate + NADPH + H+ (R04199, EC 1.17.1.8). Catalysed by 4-hydroxy-tetrahydrodipicolinate reductase: dapB.
(5) 2,3,4,5-Tetrahydrodipicolinate => N-Succinyl-2-L-amino-6-oxoheptanedioate. Succinyl-CoA + 2,3,4,5-Tetrahydrodipicolinate + H2O <=> CoA + N-Succinyl-2-L-amino-6-oxoheptanedioate (R04365, EC 2.3.1.117). Catalysed by 2,3,4,5-tetrahydropyridine-2,6-dicarboxylate N-succinyltransferase: dapD (HF650_04570).
(6) N-Succinyl-2-L-amino-6-oxoheptanedioate => N-Succinyl-LL-2,6-diaminoheptanedioate. N-Succinyl-LL-2,6-diaminoheptanedioate + 2-Oxoglutarate <=> N-Succinyl-2-L-amino-6-oxoheptanedioate + L-Glutamate (R04475, EC 2.6.1.17). Catalysed by acetylornithine/N-succinyldiaminopimelate aminotransferase: HF650_21925.
(7) N-Succinyl-LL-2,6-diaminoheptanedioate => LL-2,6-Diaminoheptanedioate. N-Succinyl-LL-2,6-diaminoheptanedioate + H2O <=> Succinate + LL-2,6-Diaminoheptanedioate (R02734, EC 3.5.1.18). Catalysed by succinyl-diaminopimelate desuccinylase: dapE (HF650_17240).
(8) LL-2,6-Diaminoheptanedioate <=> meso-2,6-Diaminoheptanedioate (R02735, EC 5.1.1.7). Catalysed by diaminopimelate epimerase: dapF (HF650_23345).
(9) meso-2,6-Diaminoheptanedioate => L-Lysine. meso-2,6-Diaminoheptanedioate <=> L-Lysine + CO2 (R00451, EC 4.1.1.20). Catalysed by diaminopimelate decarboxylase: lysA (HF650_19555).

## Methionine biosynthesis, aspartate => homoserine => methionine (module M00017, complete in this genome)
(1) L-Aspartate => 4-Phospho-L-aspartate. Reaction R00480 (lysC, thrA, HF650_23690), as in step 1 of module M00016.
(2) 4-Phospho-L-aspartate => L-Aspartate 4-semialdehyde. Reaction R02291 (asd), as in step 2 of module M00016.
(3) L-Aspartate 4-semialdehyde => L-Homoserine. L-Homoserine + NAD+ <=> L-Aspartate 4-semialdehyde + NADH + H+ (R01773, EC 1.1.1.3). Catalysed by bifunctional aspartokinase / homoserine dehydrogenase 1: thrA; bifunctional aspartokinase / homoserine dehydrogenase 2: HF650_23690. Alternatively: L-Homoserine + NADP+ <=> L-Aspartate 4-semialdehyde + NADPH + H+ (R01775, EC 1.1.1.3). Catalysed by bifunctional aspartokinase / homoserine dehydrogenase 1: thrA; bifunctional aspartokinase / homoserine dehydrogenase 2: HF650_23690.
(4) L-Homoserine => O-Succinyl-L-homoserine. Succinyl-CoA + L-Homoserine <=> CoA + O-Succinyl-L-homoserine (R01777, EC 2.3.1.46). Catalysed by homoserine O-succinyltransferase/O-acetyltransferase: metA (HF650_22910).
(5) O-Succinyl-L-homoserine => L-Cystathionine. O-Succinyl-L-homoserine + L-Cysteine <=> L-Cystathionine + Succinate (R03260, EC 2.5.1.48). Catalysed by cystathionine gamma-synthase: metB (HF650_23695).
(6) From the product of step 3: L-Homoserine => O-Phospho-L-homoserine. ATP + L-Homoserine <=> ADP + O-Phospho-L-homoserine (R01771, EC 2.7.1.39). Catalysed by homoserine kinase: thrB (HF650_03895).
(7) O-Phospho-L-homoserine => L-Cystathionine. Reaction R13363. No gene is listed for this step.
(8) L-Cystathionine => L-Homocysteine. L-Cystathionine + H2O <=> L-Homocysteine + Ammonia + Pyruvate (R01286, EC 4.4.1.13). Catalysed by cysteine-S-conjugate beta-lyase: metC (HF650_20470); cysteine-S-conjugate beta-lyase: HF650_07855, HF650_10685.
(9) L-Homocysteine => L-Methionine. 5-Methyltetrahydrofolate + L-Homocysteine <=> Tetrahydrofolate + L-Methionine (R00946, EC 2.1.1.13). Catalysed by 5-methyltetrahydrofolate--homocysteine methyltransferase: metH (HF650_22880). Alternatively: 5-Methyltetrahydropteroyltri-L-glutamate + L-Homocysteine <=> Tetrahydropteroyltri-L-glutamate + L-Methionine (R04405, EC 2.1.1.14). Catalysed by 5-methyltetrahydropteroyltriglutamate--homocysteine methyltransferase: HF650_16720, metE (HF650_23250).

## Histidine biosynthesis, PRPP => histidine (module M00026, complete in this genome)
(1) 5-Phospho-alpha-D-ribose 1-diphosphate => 1-(5-Phospho-D-ribosyl)-ATP. 1-(5-Phospho-D-ribosyl)-ATP + Diphosphate <=> ATP + 5-Phospho-alpha-D-ribose 1-diphosphate (R01071, EC 2.4.2.17). Catalysed by ATP phosphoribosyltransferase: hisG (HF650_15170).
(2) 1-(5-Phospho-D-ribosyl)-ATP => Phosphoribosyl-AMP. 1-(5-Phospho-D-ribosyl)-ATP + H2O <=> Phosphoribosyl-AMP + Diphosphate (R04035, EC 3.6.1.31). Catalysed by phosphoribosyl-AMP cyclohydrolase / phosphoribosyl-ATP pyrophosphohydrolase: HF650_15205.
(3) Phosphoribosyl-AMP => 5-(5-Phospho-D-ribosylaminoformimino)-1-(5-phosphoribosyl)-imidazole-4-carboxamide. Phosphoribosyl-AMP + H2O <=> 5-(5-Phospho-D-ribosylaminoformimino)-1-(5-phosphoribosyl)-imidazole-4-carboxamide (R04037, EC 3.5.4.19). Catalysed by phosphoribosyl-AMP cyclohydrolase / phosphoribosyl-ATP pyrophosphohydrolase: HF650_15205.
(4) 5-(5-Phospho-D-ribosylaminoformimino)-1-(5-phosphoribosyl)-imidazole-4-carboxamide <=> N-(5'-Phospho-D-1'-ribulosylformimino)-5-amino-1-(5''-phospho-D-ribosyl)-4-imidazolecarboxamide (R04640, EC 5.3.1.16). Catalysed by phosphoribosylformimino-5-aminoimidazole carboxamide ribotide isomerase: hisA (HF650_15195).
(5) N-(5'-Phospho-D-1'-ribulosylformimino)-5-amino-1-(5''-phospho-D-ribosyl)-4-imidazolecarboxamide => D-erythro-1-(Imidazol-4-yl)glycerol 3-phosphate. N-(5'-Phospho-D-1'-ribulosylformimino)-5-amino-1-(5''-phospho-D-ribosyl)-4-imidazolecarboxamide + L-Glutamine <=> D-erythro-1-(Imidazol-4-yl)glycerol 3-phosphate + 1-(5'-Phosphoribosyl)-5-amino-4-imidazolecarboxamide + L-Glutamate (R04558, EC 4.3.2.10). Catalysed by imidazole glycerol-phosphate synthase subunit HisF: hisF (HF650_15200); imidazole glycerol-phosphate synthase subunit HisH: hisH (HF650_15190).
(6) D-erythro-1-(Imidazol-4-yl)glycerol 3-phosphate => 3-(Imidazol-4-yl)-2-oxopropyl phosphate. D-erythro-1-(Imidazol-4-yl)glycerol 3-phosphate <=> 3-(Imidazol-4-yl)-2-oxopropyl phosphate + H2O (R03457, EC 4.2.1.19). Catalysed by imidazoleglycerol-phosphate dehydratase / histidinol-phosphatase: hisB (HF650_15185).
(7) 3-(Imidazol-4-yl)-2-oxopropyl phosphate => L-Histidinol phosphate. L-Histidinol phosphate + 2-Oxoglutarate <=> 3-(Imidazol-4-yl)-2-oxopropyl phosphate + L-Glutamate (R03243, EC 2.6.1.9). Catalysed by histidinol-phosphate aminotransferase: hisC (HF650_15180).
(8) L-Histidinol phosphate => L-Histidinol. L-Histidinol phosphate + H2O <=> L-Histidinol + Orthophosphate (R03013, EC 3.1.3.15). Catalysed by imidazoleglycerol-phosphate dehydratase / histidinol-phosphatase: hisB; histidinol-phosphatase: HF650_25015.
(9) L-Histidinol => L-Histidinal. L-Histidinol + NAD+ <=> L-Histidinal + NADH + H+ (R03012, EC 1.1.1.23). Catalysed by histidinol dehydrogenase: hisD (HF650_15175).
(10) L-Histidinal => L-Histidine. L-Histidinal + H2O + NAD+ <=> L-Histidine + NADH + H+ (R01163, EC 1.1.1.23). Catalysed by histidinol dehydrogenase: hisD.

## Shikimate pathway, phosphoenolpyruvate + erythrose-4P => chorismate (module M00022, complete in this genome)
(1) Phosphoenolpyruvate + D-Erythrose 4-phosphate => 2-Dehydro-3-deoxy-D-arabino-heptonate 7-phosphate. Phosphoenolpyruvate + D-Erythrose 4-phosphate + H2O <=> 2-Dehydro-3-deoxy-D-arabino-heptonate 7-phosphate + Orthophosphate (R01826, EC 2.5.1.54). Catalysed by 3-deoxy-7-phosphoheptulonate synthase: aroG (HF650_07450), aroH (HF650_10340), aroF (HF650_17945).
(2) 2-Dehydro-3-deoxy-D-arabino-heptonate 7-phosphate => 3-Dehydroquinate. 2-Dehydro-3-deoxy-D-arabino-heptonate 7-phosphate <=> 3-Dehydroquinate + Orthophosphate (R03083, EC 4.2.3.4). Catalysed by 3-dehydroquinate synthase: aroB (HF650_21995).
(3) 3-Dehydroquinate => 3-Dehydroshikimate. 3-Dehydroquinate <=> 3-Dehydroshikimate + H2O (R03084, EC 4.2.1.10). Catalysed by 3-dehydroquinate dehydratase II: aroQ (HF650_21465).
(4) 3-Dehydroshikimate => Shikimate. Shikimate + NADP+ <=> 3-Dehydroshikimate + NADPH + H+ (R02413, EC 1.1.1.25). Catalysed by shikimate dehydrogenase: aroE (HF650_21585).
(5) Shikimate => Shikimate 3-phosphate. ATP + Shikimate <=> ADP + Shikimate 3-phosphate (R02412, EC 2.7.1.71). Catalysed by shikimate kinase: aroL (HF650_05365), aroK (HF650_22000).
(6) Shikimate 3-phosphate => 5-O-(1-Carboxyvinyl)-3-phosphoshikimate. Phosphoenolpyruvate + Shikimate 3-phosphate <=> Orthophosphate + 5-O-(1-Carboxyvinyl)-3-phosphoshikimate (R03460, EC 2.5.1.19). Catalysed by 3-phosphoshikimate 1-carboxyvinyltransferase: aroA (HF650_08535).
(7) 5-O-(1-Carboxyvinyl)-3-phosphoshikimate => Chorismate. 5-O-(1-Carboxyvinyl)-3-phosphoshikimate <=> Chorismate + Orthophosphate (R01714, EC 4.2.3.5). Catalysed by chorismate synthase: aroC (HF650_16395).

## Tryptophan biosynthesis, chorismate => tryptophan (module M00023, complete in this genome)
(1) Chorismate => Anthranilate. Chorismate + Ammonia <=> Anthranilate + Pyruvate + H2O (R00985, EC 4.1.3.27). Catalysed by anthranilate synthase component I: HF650_12240; anthranilate synthase/phosphoribosyltransferase: trpD (HF650_12245). Alternatively: Chorismate + L-Glutamine <=> Anthranilate + Pyruvate + L-Glutamate (R00986, EC 4.1.3.27). Catalysed by anthranilate synthase component I: HF650_12240; anthranilate synthase/phosphoribosyltransferase: trpD.
(2) Anthranilate => N-(5-Phospho-D-ribosyl)anthranilate. N-(5-Phospho-D-ribosyl)anthranilate + Diphosphate <=> Anthranilate + 5-Phospho-alpha-D-ribose 1-diphosphate (R01073, EC 2.4.2.18). Catalysed by anthranilate synthase/phosphoribosyltransferase: trpD.
(3) N-(5-Phospho-D-ribosyl)anthranilate <=> 1-(2-Carboxyphenylamino)-1-deoxy-D-ribulose 5-phosphate (R03509, EC 5.3.1.24). Catalysed by indole-3-glycerol phosphate synthase / phosphoribosylanthranilate isomerase: trpCF (HF650_12250).
(4) 1-(2-Carboxyphenylamino)-1-deoxy-D-ribulose 5-phosphate => Indoleglycerol phosphate. 1-(2-Carboxyphenylamino)-1-deoxy-D-ribulose 5-phosphate <=> Indoleglycerol phosphate + CO2 + H2O (R03508, EC 4.1.1.48). Catalysed by indole-3-glycerol phosphate synthase / phosphoribosylanthranilate isomerase: trpCF.
(5) Indoleglycerol phosphate => L-Tryptophan. L-Serine + Indoleglycerol phosphate <=> L-Tryptophan + D-Glyceraldehyde 3-phosphate + H2O (R02722, EC 4.2.1.20). Catalysed by tryptophan synthase alpha chain: trpA (HF650_12260); tryptophan synthase beta chain: trpB (HF650_12255).

## Glycolysis, core module involving three-carbon compounds (module M00002, complete in this genome)
(1) Glycerone phosphate <=> D-Glyceraldehyde 3-phosphate. D-Glyceraldehyde 3-phosphate <=> Glycerone phosphate (R01015, EC 5.3.1.1). Catalysed by triosephosphate isomerase (TIM): tpiA (HF650_23780).
(2) D-Glyceraldehyde 3-phosphate <=> 3-Phospho-D-glyceroyl phosphate. D-Glyceraldehyde 3-phosphate + Orthophosphate + NAD+ <=> 3-Phospho-D-glyceroyl phosphate + NADH + H+ (R01061, EC 1.2.1.12). Catalysed by glyceraldehyde 3-phosphate dehydrogenase (phosphorylating): gapA (HF650_10075), gap (HF650_12825).
(3) 3-Phospho-D-glyceroyl phosphate <=> 3-Phospho-D-glycerate. ATP + 3-Phospho-D-glycerate <=> ADP + 3-Phospho-D-glyceroyl phosphate (R01512, EC 2.7.2.3). Catalysed by phosphoglycerate kinase: pgk (HF650_20015).
(4) 3-Phospho-D-glycerate <=> 2-Phospho-D-glycerate. 2-Phospho-D-glycerate <=> 3-Phospho-D-glycerate (R01518, EC 5.4.2.11, 5.4.2.12). Catalysed by 2,3-bisphosphoglycerate-dependent phosphoglycerate mutase: gpmA (HF650_07455); 2,3-bisphosphoglycerate-independent phosphoglycerate mutase: gpmM (HF650_00700); 2,3-bisphosphoglycerate-dependent phosphoglycerate mutase: gpmB (HF650_03840).
(5) 2-Phospho-D-glycerate <=> Phosphoenolpyruvate. 2-Phospho-D-glycerate <=> Phosphoenolpyruvate + H2O (R00658, EC 4.2.1.11). Catalysed by enolase 1/2/3: eno (HF650_04945).
(6) Phosphoenolpyruvate => Pyruvate. ATP + Pyruvate <=> ADP + Phosphoenolpyruvate (R00200, EC 2.7.1.40). Catalysed by pyruvate kinase: pykF (HF650_10445), pyk (HF650_13880).

## Ornithine biosynthesis, glutamate => ornithine (module M00028, complete in this genome)
(1) L-Glutamate => N-Acetyl-L-glutamate. Acetyl-CoA + L-Glutamate <=> CoA + N-Acetyl-L-glutamate (R00259, EC 2.3.1.1). Catalysed by amino-acid N-acetyltransferase: argA (HF650_19435).
(2) N-Acetyl-L-glutamate => N-Acetyl-L-glutamate 5-phosphate. ATP + N-Acetyl-L-glutamate <=> ADP + N-Acetyl-L-glutamate 5-phosphate (R02649, EC 2.7.2.8). Catalysed by acetylglutamate kinase: argB (HF650_23650).
(3) N-Acetyl-L-glutamate 5-phosphate => N-Acetyl-L-glutamate 5-semialdehyde. N-Acetyl-L-glutamate 5-semialdehyde + Orthophosphate + NADP+ <=> N-Acetyl-L-glutamate 5-phosphate + NADPH + H+ (R03443, EC 1.2.1.38). Catalysed by N-acetyl-gamma-glutamyl-phosphate reductase: argC (HF650_23655).
(4) N-Acetyl-L-glutamate 5-semialdehyde => N-Acetylornithine. N-Acetylornithine + 2-Oxoglutarate <=> N-Acetyl-L-glutamate 5-semialdehyde + L-Glutamate (R02283, EC 2.6.1.11). Catalysed by acetylornithine/N-succinyldiaminopimelate aminotransferase: HF650_21925.
(5) N-Acetylornithine => L-Ornithine. N-Acetylornithine + H2O <=> Acetate + L-Ornithine (R00669, EC 3.5.1.16). Catalysed by acetylornithine deacetylase: argE (HF650_23660).

## Pentose phosphate pathway, non-oxidative phase, fructose-6P => ribose-5P (module M00007, complete in this genome)
(1) D-Fructose 6-phosphate + D-Glyceraldehyde 3-phosphate <=> D-Erythrose 4-phosphate + D-Xylulose 5-phosphate (R01067, EC 2.2.1.1). Catalysed by transketolase: tkt (HF650_17200), tkt (HF650_20030).
(2) D-Erythrose 4-phosphate + D-Fructose 6-phosphate <=> Sedoheptulose 7-phosphate + D-Glyceraldehyde 3-phosphate. Sedoheptulose 7-phosphate + D-Glyceraldehyde 3-phosphate <=> D-Erythrose 4-phosphate + D-Fructose 6-phosphate (R08575, EC 2.2.1.2). Catalysed by transaldolase: tal (HF650_03915), tal (HF650_17195).
(3) Sedoheptulose 7-phosphate + D-Glyceraldehyde 3-phosphate <=> D-Ribose 5-phosphate + D-Xylulose 5-phosphate (R01641, EC 2.2.1.1). Catalysed by transketolase: tkt.
(4) D-Xylulose 5-phosphate <=> D-Ribulose 5-phosphate. D-Ribulose 5-phosphate <=> D-Xylulose 5-phosphate (R01529, EC 5.1.3.1). Catalysed by ribulose-phosphate 3-epimerase: rpe (HF650_21980).
(5) D-Ribulose 5-phosphate <=> D-Ribose 5-phosphate. D-Ribose 5-phosphate <=> D-Ribulose 5-phosphate (R01056, EC 5.3.1.6). Catalysed by ribose 5-phosphate isomerase A: rpiA (HF650_19985).

## Serine biosynthesis, glycerate-3P => serine (module M00020, complete in this genome)
(1) 3-Phospho-D-glycerate <=> 3-Phosphonooxypyruvate. 3-Phospho-D-glycerate + NAD+ <=> 3-Phosphonooxypyruvate + NADH + H+ (R01513, EC 1.1.1.95). Catalysed by D-3-phosphoglycerate dehydrogenase / 2-oxoglutarate reductase: serA (HF650_19980).
(2) 3-Phosphonooxypyruvate <=> O-Phospho-L-serine. O-Phospho-L-serine + 2-Oxoglutarate <=> 3-Phosphonooxypyruvate + L-Glutamate (R04173, EC 2.6.1.52). Catalysed by phosphoserine aminotransferase: serC (HF650_08530).
(3) O-Phospho-L-serine => L-Serine. O-Phospho-L-serine + H2O <=> L-Serine + Orthophosphate (R00582, EC 3.1.3.3). Catalysed by phosphoserine phosphatase: serB (HF650_03800).

## Phenylalanine biosynthesis, chorismate => phenylpyruvate => phenylalanine (module M00024, complete in this genome)
(1) Chorismate <=> Prephenate (R01715, EC 5.4.99.5). Catalysed by chorismate mutase: HF650_01720; chorismate mutase / prephenate dehydratase: pheA (HF650_17930); chorismate mutase / prephenate dehydrogenase: tyrA (HF650_17940).
(2) Prephenate => Phenylpyruvate. Prephenate <=> Phenylpyruvate + H2O + CO2 (R01373, EC 4.2.1.51). Catalysed by chorismate mutase / prephenate dehydratase: pheA.
(3) Phenylpyruvate => L-Phenylalanine. L-Phenylalanine + 2-Oxoglutarate <=> Phenylpyruvate + L-Glutamate (R00694, EC 2.6.1.1, 2.6.1.57, 2.6.1.9). Catalysed by aspartate aminotransferase: HF650_08635; histidinol-phosphate aminotransferase: hisC; aromatic-amino-acid transaminase: tyrB (HF650_22660).

## Tyrosine biosynthesis, chorismate => HPP => tyrosine (module M00025, complete in this genome)
(1) Chorismate => Prephenate. Reaction R01715 (HF650_01720, pheA, tyrA), as in step 1 of module M00024.
(2) Prephenate => 3-(4-Hydroxyphenyl)pyruvate. Prephenate + NAD+ <=> 3-(4-Hydroxyphenyl)pyruvate + CO2 + NADH + H+ (R01728, EC 1.3.1.12). Catalysed by chorismate mutase / prephenate dehydrogenase: tyrA.
(3) 3-(4-Hydroxyphenyl)pyruvate => L-Tyrosine. L-Tyrosine + 2-Oxoglutarate <=> 3-(4-Hydroxyphenyl)pyruvate + L-Glutamate (R00734, EC 2.6.1.1, 2.6.1.57, 2.6.1.9). Catalysed by aspartate aminotransferase: HF650_08635; histidinol-phosphate aminotransferase: hisC; aromatic-amino-acid transaminase: tyrB.

## Citrate cycle, first carbon oxidation, oxaloacetate => 2-oxoglutarate (module M00010, complete in this genome)
(1) Oxaloacetate + Acetyl-CoA => Citrate. Citrate + CoA <=> Acetyl-CoA + H2O + Oxaloacetate (R00351, EC 2.3.3.1). Catalysed by citrate synthase: HF650_07305.
(2) Citrate => Isocitrate. Citrate <=> cis-Aconitate + H2O (R01325, EC 4.2.1.3). Catalysed by aconitate hydratase: acnA (HF650_12185); aconitate hydratase 2 / 2-methylisocitrate dehydratase: acnB (HF650_04370). Then: Isocitrate <=> cis-Aconitate + H2O (R01900, EC 4.2.1.3). Catalysed by aconitate hydratase: acnA; aconitate hydratase 2 / 2-methylisocitrate dehydratase: acnB. Alternatively: Citrate <=> Isocitrate (R01324, EC 4.2.1.3). Catalysed by aconitate hydratase: acnA; aconitate hydratase 2 / 2-methylisocitrate dehydratase: acnB.
(3) Isocitrate => 2-Oxoglutarate. Isocitrate + NADP+ <=> Oxalosuccinate + NADPH + H+ (R01899, EC 1.1.1.42). Catalysed by isocitrate dehydrogenase: icd (HF650_09625). Then: Oxalosuccinate <=> 2-Oxoglutarate + CO2 (R00268, EC 1.1.1.42). Catalysed by isocitrate dehydrogenase: icd. Alternatively: Isocitrate + NADP+ <=> 2-Oxoglutarate + CO2 + NADPH + H+ (R00267, EC 1.1.1.42). Catalysed by isocitrate dehydrogenase: icd.

## Proline biosynthesis, glutamate => proline (module M00015, complete in this genome)
(1) L-Glutamate => L-Glutamyl 5-phosphate. ATP + L-Glutamate <=> ADP + L-Glutamyl 5-phosphate (R00239, EC 2.7.2.11). Catalysed by glutamate 5-kinase: proB (HF650_05135).
(2) L-Glutamyl 5-phosphate => L-Glutamate 5-semialdehyde. L-Glutamate 5-semialdehyde + Orthophosphate + NADP+ <=> L-Glutamyl 5-phosphate + NADPH + H+ (R03313, EC 1.2.1.41). Catalysed by glutamate-5-semialdehyde dehydrogenase: proA (HF650_05140).
(3) L-Glutamate 5-semialdehyde => (S)-1-Pyrroline-5-carboxylate. L-Glutamate 5-semialdehyde <=> (S)-1-Pyrroline-5-carboxylate + H2O (R03314). Non-enzymatic.
(4) (S)-1-Pyrroline-5-carboxylate => L-Proline. L-Proline + NADP+ <=> (S)-1-Pyrroline-5-carboxylate + NADPH + H+ (R01251, EC 1.5.1.2). Catalysed by pyrroline-5-carboxylate reductase: proC (HF650_05355).

## Arginine biosynthesis, ornithine => arginine (module M00844, complete in this genome)
(1) Carbamoyl phosphate + L-Ornithine => L-Citrulline. Carbamoyl phosphate + L-Ornithine <=> Orthophosphate + L-Citrulline (R01398, EC 2.1.3.3). Catalysed by ornithine carbamoyltransferase: argF (HF650_03070).
(2) L-Citrulline + L-Aspartate => N-(L-Arginino)succinate. ATP + L-Citrulline + L-Aspartate <=> AMP + Diphosphate + N-(L-Arginino)succinate (R01954, EC 6.3.4.5). Catalysed by argininosuccinate synthase: argG (HF650_21115).
(3) N-(L-Arginino)succinate => L-Arginine + Fumarate. N-(L-Arginino)succinate <=> Fumarate + L-Arginine (R01086, EC 4.3.2.1). Catalysed by argininosuccinate lyase: argH (HF650_23645).

## Cysteine biosynthesis, serine => cysteine (module M00021, complete in this genome)
(1) L-Serine => O-Acetyl-L-serine. L-Serine + Acetyl-CoA <=> O-Acetyl-L-serine + CoA (R00586, EC 2.3.1.30). Catalysed by serine O-acetyltransferase: cysE (HF650_00725).
(2) O-Acetyl-L-serine + Hydrogen sulfide => L-Cysteine. O-Acetyl-L-serine + Hydrogen sulfide <=> L-Cysteine + Acetate (R00897, EC 2.5.1.47). Catalysed by cysteine synthase: HF650_05765, cysK (HF650_17115).

## Cysteine biosynthesis, methionine => cysteine (module M00609, partly present)
(1) L-Methionine => S-Adenosyl-L-methionine. Orthophosphate + Diphosphate + S-Adenosyl-L-methionine <=> ATP + L-Methionine + H2O (R00177, EC 2.5.1.6). Catalysed by S-adenosylmethionine synthetase: metK (HF650_20055).
(2) S-Adenosyl-L-methionine => S-Adenosyl-L-homocysteine. Reaction R10404. No gene is listed for this step.
(3) S-Adenosyl-L-homocysteine => S-Ribosyl-L-homocysteine. S-Adenosyl-L-homocysteine + H2O <=> S-Ribosyl-L-homocysteine + Adenine (R00194, EC 3.2.2.9). Catalysed by adenosylhomocysteine nucleosidase: mtnN (HF650_04545).
(4) S-Ribosyl-L-homocysteine => L-Homocysteine. S-Ribosyl-L-homocysteine <=> (S)-4,5-Dihydroxypentane-2,3-dione + L-Homocysteine (R01291, EC 4.4.1.21). Catalysed by S-ribosylhomocysteine lyase: luxS (HF650_18825).
(5) L-Homocysteine => L-Cystathionine. Reaction R10305. No gene is listed for this step.
(6) L-Cystathionine => L-Cysteine. L-Cystathionine + H2O <=> L-Cysteine + Ammonia + 2-Oxobutanoate (R01001, EC 4.4.1.1). Catalysed by cystathionine gamma-lyase: HF650_19645.

## Isoleucine biosynthesis, pyruvate => 2-oxobutanoate (module M00535, partly present)
(1) Pyruvate => (R)-2-Methylmalate. Reaction R07399. No gene is listed for this step.
(2) (R)-2-Methylmalate => 2-Methylmaleate. (R)-2-Methylmalate <=> 2-Methylmaleate + H2O (R03896, EC 4.2.1.35). Catalysed by 3-isopropylmalate/(R)-2-methylmalate dehydratase large subunit: leuC (HF650_04140); 3-isopropylmalate/(R)-2-methylmalate dehydratase small subunit: leuD (HF650_04135).
(3) 2-Methylmaleate => D-erythro-3-Methylmalate. 2-Methylmaleate + H2O <=> D-erythro-3-Methylmalate (R03898, EC 4.2.1.35). Catalysed by 3-isopropylmalate/(R)-2-methylmalate dehydratase large subunit: leuC; 3-isopropylmalate/(R)-2-methylmalate dehydratase small subunit: leuD.
(4) D-erythro-3-Methylmalate => 2-Oxobutanoate. 2-Oxobutanoate + CO2 + NADH + H+ <=> D-erythro-3-Methylmalate + NAD+ (R00994, EC 1.1.1.85). Catalysed by 3-isopropylmalate dehydrogenase: leuB (HF650_04145).

## Formaldehyde assimilation, ribulose monophosphate pathway (module M00345, partly present)
(1) D-Ribulose 5-phosphate + Formaldehyde <=> D-arabino-Hex-3-ulose 6-phosphate. Reaction R05338. No gene is listed for this step.
(2) D-arabino-Hex-3-ulose 6-phosphate <=> D-Fructose 6-phosphate. Reaction R05339. No gene is listed for this step.
(3) D-Fructose 6-phosphate <=> D-Fructose 1,6-bisphosphate. ATP + D-Fructose 6-phosphate <=> ADP + D-Fructose 1,6-bisphosphate (R00756, EC 2.7.1.11). Catalysed by 6-phosphofructokinase 1: pfkA (HF650_23800); 6-phosphofructokinase 2: pfkB (HF650_10240).
(4) D-Fructose 1,6-bisphosphate <=> D-Glyceraldehyde 3-phosphate. D-Fructose 1,6-bisphosphate <=> Glycerone phosphate + D-Glyceraldehyde 3-phosphate (R01068, EC 4.1.2.13). Catalysed by fructose-bisphosphate aldolase, class II: HF650_01875, fbaA (HF650_20010).

## Further reactions
  N-Acetyl-L-citrulline => L-Citrulline. N-Acetyl-L-citrulline + H2O <=> Acetate + L-Citrulline (R09107, EC 3.5.1.16). Catalysed by acetylornithine deacetylase: argE.
  L-Threonine => 2-Oxobutanoate. L-Threonine <=> 2-Oxobutanoate + Ammonia (R00996, EC 4.3.1.19). Catalysed by threonine dehydratase: HF650_02170, ilvA (HF650_23530); L-serine/L-threonine ammonia-lyase: HF650_16825.
  O-Phospho-L-homoserine => L-Threonine. O-Phospho-L-homoserine + H2O <=> L-Threonine + Orthophosphate (R01466, EC 4.2.3.1). Catalysed by threonine synthase: thrC (HF650_03900).
  Prephenate => L-Arogenate. Oxaloacetate + L-Arogenate <=> L-Aspartate + Prephenate (R01731, EC 2.6.1.57). Catalysed by aromatic-amino-acid transaminase: tyrB.
  L-Arogenate => L-Phenylalanine. L-Arogenate <=> L-Phenylalanine + H2O + CO2 (R00691, EC 4.2.1.51). Catalysed by chorismate mutase / prephenate dehydratase: pheA.
  D-Ribose 5-phosphate => 5-Phospho-alpha-D-ribose 1-diphosphate. ATP + D-Ribose 5-phosphate <=> AMP + 5-Phospho-alpha-D-ribose 1-diphosphate (R01049, EC 2.7.6.1). Catalysed by ribose-phosphate pyrophosphokinase: prs (HF650_12530), HF650_21885.
  3-Methyl-2-oxobutanoic acid => alpha-Isopropylmalate. alpha-Isopropylmalate + CoA <=> Acetyl-CoA + 3-Methyl-2-oxobutanoic acid + H2O (R01213, EC 2.3.3.13). Catalysed by 2-isopropylmalate synthase: leuA (HF650_04150), leuA (HF650_06820).
  alpha-Isopropylmalate => (2R,3S)-3-Isopropylmalate. (2R,3S)-3-Isopropylmalate <=> alpha-Isopropylmalate (R10170, EC 4.2.1.33). Catalysed by 3-isopropylmalate/(R)-2-methylmalate dehydratase large subunit: leuC; 3-isopropylmalate/(R)-2-methylmalate dehydratase small subunit: leuD.
  (2R,3S)-3-Isopropylmalate => 4-Methyl-2-oxopentanoate. (2R,3S)-3-Isopropylmalate + NAD+ <=> 4-Methyl-2-oxopentanoate + CO2 + NADH + H+ (R10052, EC 1.1.1.85). Catalysed by 3-isopropylmalate dehydrogenase: leuB.
  L-Aspartate <=> Oxaloacetate. L-Aspartate + 2-Oxoglutarate <=> Oxaloacetate + L-Glutamate (R00355, EC 2.6.1.1). Catalysed by aspartate aminotransferase: HF650_08635.
  L-Aspartate => L-Asparagine. ATP + L-Aspartate + Ammonia <=> AMP + Diphosphate + L-Asparagine (R00483, EC 6.3.1.1). Catalysed by aspartate--ammonia ligase: asnA (HF650_24135).
  L-Aspartate => L-Asparagine. ATP + L-Aspartate + L-Glutamine + H2O <=> AMP + Diphosphate + L-Asparagine + L-Glutamate (R00578, EC 6.3.5.4). Catalysed by asparagine synthase (glutamine-hydrolysing): asnB (HF650_07155).
  L-Glutamate => L-Glutamine. ATP + L-Glutamate + Ammonia <=> ADP + Orthophosphate + L-Glutamine (R00253, EC 6.3.1.2). Catalysed by glutamine synthetase: glnA (HF650_23985).
  L-Glutamine => L-Glutamate. 2 L-Glutamate + NADP+ <=> L-Glutamine + 2-Oxoglutarate + NADPH + H+ (R00114, EC 1.4.1.13). Catalysed by glutamate synthase (NADPH) large chain: gltB (HF650_21310); glutamate synthase (NADPH) small chain: HF650_21315.
  L-Threonine <=> Glycine. L-Threonine <=> Glycine + Acetaldehyde (R00751, EC 4.1.2.48). Catalysed by threonine aldolase: ltaE (HF650_08375).
  Glycine <=> L-Serine. 5,10-Methylenetetrahydrofolate + Glycine + H2O <=> Tetrahydrofolate + L-Serine (R00945, EC 2.1.2.1). Catalysed by glycine hydroxymethyltransferase: glyA (HF650_17705).
  L-Serine => Pyruvate. L-Serine <=> Pyruvate + Ammonia (R00220, EC 4.3.1.17, 4.3.1.19). Catalysed by L-serine dehydratase: HF650_04855, sdaA (HF650_13350); threonine dehydratase: HF650_02170, ilvA; L-serine/L-threonine ammonia-lyase: HF650_16825.
  2-Oxoglutarate <=> L-Glutamate. L-Alanine + 2-Oxoglutarate <=> Pyruvate + L-Glutamate (R00258, EC 2.6.1.2). Catalysed by alanine-synthesizing transaminase: HF650_16195.
  (S)-1-Pyrroline-5-carboxylate => L-Proline. L-Proline + NAD+ <=> (S)-1-Pyrroline-5-carboxylate + NADH + H+ (R01248, EC 1.5.1.2). Catalysed by pyrroline-5-carboxylate reductase: proC.
  O-Phospho-L-serine => L-Cysteine. O-Phospho-L-serine + Hydrogen sulfide <=> L-Cysteine + Orthophosphate (R07274, EC 2.5.1.47). Catalysed by cysteine synthase: HF650_05765, cysK.
  O-Acetyl-L-serine => S-Sulfo-L-cysteine. O-Acetyl-L-serine + Thiosulfate <=> S-Sulfo-L-cysteine + Acetate (R03132, EC 2.5.1.144). Catalysed by S-sulfo-L-cysteine synthase (O-acetyl-L-serine-dependent): cysM (HF650_17140).
  L-Histidinol => L-Histidine. L-Histidinol + 2 NAD+ + H2O <=> L-Histidine + 2 NADH + 2 H+ (R01158, EC 1.1.1.23). Catalysed by histidinol dehydrogenase: hisD.
  L-Leucine <=> 4-Methyl-2-oxopentanoate. L-Leucine + 2-Oxoglutarate <=> 4-Methyl-2-oxopentanoate + L-Glutamate (R01090, EC 2.6.1.42). Catalysed by branched-chain amino acid aminotransferase: HF650_23540.

## Modules complete in this genome
  Valine/isoleucine biosynthesis, pyruvate => valine / 2-oxobutanoate => isoleucine (M00019)
  Serine biosynthesis, glycerate-3P => serine (M00020)
  Cysteine biosynthesis, serine => cysteine (M00021)
  Shikimate pathway, phosphoenolpyruvate + erythrose-4P => chorismate (M00022)
  Tryptophan biosynthesis, chorismate => tryptophan (M00023)
  Phenylalanine biosynthesis, chorismate => phenylpyruvate => phenylalanine (M00024)
  Tyrosine biosynthesis, chorismate => HPP => tyrosine (M00025)
  Histidine biosynthesis, PRPP => histidine (M00026)
  Ornithine biosynthesis, glutamate => ornithine (M00028)
  Citrate cycle, first carbon oxidation, oxaloacetate => 2-oxoglutarate (M00010)
  Glycolysis, core module involving three-carbon compounds (M00002)
  PRPP biosynthesis, ribose-5P => PRPP (M00005)
  Pentose phosphate pathway, non-oxidative phase, fructose-6P => ribose-5P (M00007)
  Proline biosynthesis, glutamate => proline (M00015)
  Lysine biosynthesis, succinyl-DAP pathway, aspartate => lysine (M00016)
  Methionine biosynthesis, aspartate => homoserine => methionine (M00017)
  Threonine biosynthesis, aspartate => homoserine => threonine (M00018)
  Isoleucine biosynthesis, threonine => 2-oxobutanoate => isoleucine (M00570)
  Leucine biosynthesis, 2-oxoisovalerate => 2-oxoisocaproate (M00432)
  Arginine biosynthesis, ornithine => arginine (M00844)
